A KEGG organism pathway
Organism: Chryseobacterium scophthalmum (Prokaryotes > Bacteria > Bacteroidota > Chryseobacterium)
The steps and any description are KEGG's general ones. This genome's genes are matched to them by orthology.
Only part of this genome's gene assignments is listed here.

## Reaction sequence 1
Step 1: 5-Phospho-alpha-D-ribose 1-diphosphate => 1-(5-Phospho-D-ribosyl)-ATP. 1-(5-Phospho-D-ribosyl)-ATP + Diphosphate <=> ATP + 5-Phospho-alpha-D-ribose 1-diphosphate (R01071, EC 2.4.2.17). Catalysed by ATP phosphoribosyltransferase: hisG (ACLB9Y_07660).
Step 2: 1-(5-Phospho-D-ribosyl)-ATP => Phosphoribosyl-AMP. 1-(5-Phospho-D-ribosyl)-ATP + H2O <=> Phosphoribosyl-AMP + Diphosphate (R04035, EC 3.6.1.31). Catalysed by phosphoribosyl-AMP cyclohydrolase / phosphoribosyl-ATP pyrophosphohydrolase: hisIE (ACLB9Y_07625).
Step 3: Phosphoribosyl-AMP => 5-(5-Phospho-D-ribosylaminoformimino)-1-(5-phosphoribosyl)-imidazole-4-carboxamide. Phosphoribosyl-AMP + H2O <=> 5-(5-Phospho-D-ribosylaminoformimino)-1-(5-phosphoribosyl)-imidazole-4-carboxamide (R04037, EC 3.5.4.19). Catalysed by phosphoribosyl-AMP cyclohydrolase / phosphoribosyl-ATP pyrophosphohydrolase: hisIE.
Step 4: 5-(5-Phospho-D-ribosylaminoformimino)-1-(5-phosphoribosyl)-imidazole-4-carboxamide <=> N-(5'-Phospho-D-1'-ribulosylformimino)-5-amino-1-(5''-phospho-D-ribosyl)-4-imidazolecarboxamide (R04640, EC 5.3.1.16). Catalysed by phosphoribosylformimino-5-aminoimidazole carboxamide ribotide isomerase: hisA (ACLB9Y_07635).
Step 5: N-(5'-Phospho-D-1'-ribulosylformimino)-5-amino-1-(5''-phospho-D-ribosyl)-4-imidazolecarboxamide => D-erythro-1-(Imidazol-4-yl)glycerol 3-phosphate. N-(5'-Phospho-D-1'-ribulosylformimino)-5-amino-1-(5''-phospho-D-ribosyl)-4-imidazolecarboxamide + L-Glutamine <=> D-erythro-1-(Imidazol-4-yl)glycerol 3-phosphate + 1-(5'-Phosphoribosyl)-5-amino-4-imidazolecarboxamide + L-Glutamate (R04558, EC 4.3.2.10). Catalysed by imidazole glycerol-phosphate synthase subunit HisF: ACLB9Y_03560, hisF (ACLB9Y_07630); imidazole glycerol-phosphate synthase subunit HisH: hisH (ACLB9Y_03555), hisH (ACLB9Y_07640).
Step 6: D-erythro-1-(Imidazol-4-yl)glycerol 3-phosphate => 3-(Imidazol-4-yl)-2-oxopropyl phosphate. D-erythro-1-(Imidazol-4-yl)glycerol 3-phosphate <=> 3-(Imidazol-4-yl)-2-oxopropyl phosphate + H2O (R03457, EC 4.2.1.19). Catalysed by imidazoleglycerol-phosphate dehydratase / histidinol-phosphatase: hisB (ACLB9Y_07645).
Step 7: 3-(Imidazol-4-yl)-2-oxopropyl phosphate => L-Histidinol phosphate. L-Histidinol phosphate + 2-Oxoglutarate <=> 3-(Imidazol-4-yl)-2-oxopropyl phosphate + L-Glutamate (R03243, EC 2.6.1.9). Catalysed by histidinol-phosphate aminotransferase: hisC (ACLB9Y_07650).
Step 8: L-Histidinol phosphate => L-Histidinol. L-Histidinol phosphate + H2O <=> L-Histidinol + Orthophosphate (R03013, EC 3.1.3.15). Catalysed by imidazoleglycerol-phosphate dehydratase / histidinol-phosphatase: hisB.
Step 9: L-Histidinol => L-Histidinal. L-Histidinol + NAD+ <=> L-Histidinal + NADH + H+ (R03012, EC 1.1.1.23). Catalysed by histidinol dehydrogenase: hisD (ACLB9Y_07655).
Step 10: L-Histidinal => L-Histidine. L-Histidinal + H2O + NAD+ <=> L-Histidine + NADH + H+ (R01163, EC 1.1.1.23). Catalysed by histidinol dehydrogenase: hisD.

## Reaction sequence 2
Step 1: Chorismate => Anthranilate. Chorismate + Ammonia <=> Anthranilate + Pyruvate + H2O (R00985, EC 4.1.3.27). Catalysed by anthranilate synthase component I: ACLB9Y_05465; anthranilate synthase component II: ACLB9Y_05455. Alternatively: Chorismate + L-Glutamine <=> Anthranilate + Pyruvate + L-Glutamate (R00986, EC 4.1.3.27). Catalysed by anthranilate synthase component I: ACLB9Y_05465; anthranilate synthase component II: ACLB9Y_05455.
Step 2: Anthranilate => N-(5-Phospho-D-ribosyl)anthranilate. N-(5-Phospho-D-ribosyl)anthranilate + Diphosphate <=> Anthranilate + 5-Phospho-alpha-D-ribose 1-diphosphate (R01073, EC 2.4.2.18). Catalysed by anthranilate phosphoribosyltransferase: trpD (ACLB9Y_05450).
Step 3: N-(5-Phospho-D-ribosyl)anthranilate <=> 1-(2-Carboxyphenylamino)-1-deoxy-D-ribulose 5-phosphate (R03509, EC 5.3.1.24). Catalysed by phosphoribosylanthranilate isomerase: ACLB9Y_05440.
Step 4: 1-(2-Carboxyphenylamino)-1-deoxy-D-ribulose 5-phosphate => Indoleglycerol phosphate. 1-(2-Carboxyphenylamino)-1-deoxy-D-ribulose 5-phosphate <=> Indoleglycerol phosphate + CO2 + H2O (R03508, EC 4.1.1.48). Catalysed by indole-3-glycerol phosphate synthase: trpC (ACLB9Y_05445).
Step 5: Indoleglycerol phosphate => L-Tryptophan. L-Serine + Indoleglycerol phosphate <=> L-Tryptophan + D-Glyceraldehyde 3-phosphate + H2O (R02722, EC 4.2.1.20). Catalysed by tryptophan synthase alpha chain: trpA (ACLB9Y_05420); tryptophan synthase beta chain: trpB (ACLB9Y_05425).

## Reaction sequence 3
Step 1: Glycerone phosphate <=> D-Glyceraldehyde 3-phosphate. D-Glyceraldehyde 3-phosphate <=> Glycerone phosphate (R01015, EC 5.3.1.1). Catalysed by triosephosphate isomerase (TIM): tpiA (ACLB9Y_10535).
Step 2: D-Glyceraldehyde 3-phosphate <=> 3-Phospho-D-glyceroyl phosphate. D-Glyceraldehyde 3-phosphate + Orthophosphate + NAD+ <=> 3-Phospho-D-glyceroyl phosphate + NADH + H+ (R01061, EC 1.2.1.12). Catalysed by glyceraldehyde 3-phosphate dehydrogenase (phosphorylating): gap (ACLB9Y_14020).
Step 3: 3-Phospho-D-glyceroyl phosphate <=> 3-Phospho-D-glycerate. ATP + 3-Phospho-D-glycerate <=> ADP + 3-Phospho-D-glyceroyl phosphate (R01512, EC 2.7.2.3). Catalysed by phosphoglycerate kinase: ACLB9Y_18085.
Step 4: 3-Phospho-D-glycerate <=> 2-Phospho-D-glycerate. 2-Phospho-D-glycerate <=> 3-Phospho-D-glycerate (R01518, EC 5.4.2.12). Catalysed by 2,3-bisphosphoglycerate-independent phosphoglycerate mutase: gpmI (ACLB9Y_08115).
Step 5: 2-Phospho-D-glycerate <=> Phosphoenolpyruvate. 2-Phospho-D-glycerate <=> Phosphoenolpyruvate + H2O (R00658, EC 4.2.1.11). Catalysed by enolase 1/2/3: eno (ACLB9Y_15820).
Step 6: Phosphoenolpyruvate => Pyruvate. ATP + Pyruvate <=> ADP + Phosphoenolpyruvate (R00200, EC 2.7.1.40). Catalysed by pyruvate kinase: pyk (ACLB9Y_00800).

## Reaction sequence 4
Step 1: D-Fructose 6-phosphate + D-Glyceraldehyde 3-phosphate <=> D-Erythrose 4-phosphate + D-Xylulose 5-phosphate (R01067, EC 2.2.1.1). Catalysed by transketolase: ACLB9Y_13325, ACLB9Y_13330.
Step 2: D-Erythrose 4-phosphate + D-Fructose 6-phosphate <=> Sedoheptulose 7-phosphate + D-Glyceraldehyde 3-phosphate. Sedoheptulose 7-phosphate + D-Glyceraldehyde 3-phosphate <=> D-Erythrose 4-phosphate + D-Fructose 6-phosphate (R08575, EC 2.2.1.2). Catalysed by transaldolase: fsa (ACLB9Y_08065).
Step 3: Sedoheptulose 7-phosphate + D-Glyceraldehyde 3-phosphate <=> D-Ribose 5-phosphate + D-Xylulose 5-phosphate (R01641, EC 2.2.1.1). Catalysed by transketolase: ACLB9Y_13325, ACLB9Y_13330.
Step 4: D-Xylulose 5-phosphate <=> D-Ribulose 5-phosphate. D-Ribulose 5-phosphate <=> D-Xylulose 5-phosphate (R01529, EC 5.1.3.1). Catalysed by ribulose-phosphate 3-epimerase: rpe (ACLB9Y_07110).
Step 5: D-Ribulose 5-phosphate <=> D-Ribose 5-phosphate. D-Ribose 5-phosphate <=> D-Ribulose 5-phosphate (R01056, EC 5.3.1.6). Catalysed by ribose 5-phosphate isomerase B: rpiB (ACLB9Y_18095).

## Reaction sequence 5
Step 1: Oxaloacetate + Acetyl-CoA => Citrate. Citrate + CoA <=> Acetyl-CoA + H2O + Oxaloacetate (R00351, EC 2.3.3.1). Catalysed by citrate synthase: ACLB9Y_15815.
Step 2: Citrate => Isocitrate. Citrate <=> cis-Aconitate + H2O (R01325, EC 4.2.1.3). Catalysed by aconitate hydratase 2 / 2-methylisocitrate dehydratase: ACLB9Y_19210; aconitate hydratase A / 2-methylisocitrate dehydratase: ACLB9Y_19205. Then: Isocitrate <=> cis-Aconitate + H2O (R01900, EC 4.2.1.3). Catalysed by aconitate hydratase 2 / 2-methylisocitrate dehydratase: ACLB9Y_19210; aconitate hydratase A / 2-methylisocitrate dehydratase: ACLB9Y_19205. Alternatively: Citrate <=> Isocitrate (R01324, EC 4.2.1.3). Catalysed by aconitate hydratase 2 / 2-methylisocitrate dehydratase: ACLB9Y_19210; aconitate hydratase A / 2-methylisocitrate dehydratase: ACLB9Y_19205.
Step 3: Isocitrate => 2-Oxoglutarate. Isocitrate + NADP+ <=> Oxalosuccinate + NADPH + H+ (R01899, EC 1.1.1.42). Catalysed by isocitrate dehydrogenase: ACLB9Y_10145. Then: Oxalosuccinate <=> 2-Oxoglutarate + CO2 (R00268, EC 1.1.1.42). Catalysed by isocitrate dehydrogenase: ACLB9Y_10145. Alternatively: Isocitrate + NADP+ <=> 2-Oxoglutarate + CO2 + NADPH + H+ (R00267, EC 1.1.1.42). Catalysed by isocitrate dehydrogenase: ACLB9Y_10145.

## Reaction sequence 6
Step 1: L-Serine + L-Homocysteine => L-Cystathionine. L-Serine + L-Homocysteine <=> L-Cystathionine + H2O (R01290, EC 4.2.1.22). Catalysed by cystathionine beta-synthase: ACLB9Y_06750, ACLB9Y_12920.
Step 2: L-Cystathionine => L-Cysteine. L-Cystathionine + H2O <=> L-Cysteine + Ammonia + 2-Oxobutanoate (R01001, EC 4.4.1.1). Catalysed by cystathionine gamma-lyase: ACLB9Y_04155.

## Reaction sequence 7 (genes listed for only part of it)
Step 1: L-Aspartate => 4-Phospho-L-aspartate. ATP + L-Aspartate <=> ADP + 4-Phospho-L-aspartate (R00480, EC 2.7.2.4). Catalysed by aspartate kinase: ACLB9Y_12875; bifunctional aspartokinase / homoserine dehydrogenase 1: ACLB9Y_15625.
Step 2: 4-Phospho-L-aspartate => L-Aspartate 4-semialdehyde. L-Aspartate 4-semialdehyde + Orthophosphate + NADP+ <=> 4-Phospho-L-aspartate + NADPH + H+ (R02291, EC 1.2.1.11). Catalysed by aspartate-semialdehyde dehydrogenase: ACLB9Y_16610.
Step 3: L-Aspartate 4-semialdehyde => (2S,4S)-4-Hydroxy-2,3,4,5-tetrahydrodipicolinate. L-Aspartate 4-semialdehyde + Pyruvate <=> (2S,4S)-4-Hydroxy-2,3,4,5-tetrahydrodipicolinate + H2O (R10147, EC 4.3.3.7). Catalysed by 4-hydroxy-tetrahydrodipicolinate synthase: ACLB9Y_08290, dapA (ACLB9Y_13600).
Step 4: (2S,4S)-4-Hydroxy-2,3,4,5-tetrahydrodipicolinate => 2,3,4,5-Tetrahydrodipicolinate. 2,3,4,5-Tetrahydrodipicolinate + NAD+ + H2O <=> (2S,4S)-4-Hydroxy-2,3,4,5-tetrahydrodipicolinate + NADH + H+ (R04198, EC 1.17.1.8). Catalysed by 4-hydroxy-tetrahydrodipicolinate reductase: dapB (ACLB9Y_02790). Alternatively: 2,3,4,5-Tetrahydrodipicolinate + NADP+ + H2O <=> (2S,4S)-4-Hydroxy-2,3,4,5-tetrahydrodipicolinate + NADPH + H+ (R04199, EC 1.17.1.8). Catalysed by 4-hydroxy-tetrahydrodipicolinate reductase: dapB.
Step 5: 2,3,4,5-Tetrahydrodipicolinate => N-Succinyl-2-L-amino-6-oxoheptanedioate. Succinyl-CoA + 2,3,4,5-Tetrahydrodipicolinate + H2O <=> CoA + N-Succinyl-2-L-amino-6-oxoheptanedioate (R04365, EC 2.3.1.117). Catalysed by 2,3,4,5-tetrahydropyridine-2,6-dicarboxylate N-succinyltransferase: ACLB9Y_07675.
Step 6: N-Succinyl-2-L-amino-6-oxoheptanedioate => N-Succinyl-LL-2,6-diaminoheptanedioate. N-Succinyl-LL-2,6-diaminoheptanedioate + 2-Oxoglutarate <=> N-Succinyl-2-L-amino-6-oxoheptanedioate + L-Glutamate (R04475, EC 2.6.1.17). Catalysed by acetylornithine/N-succinyldiaminopimelate aminotransferase: ACLB9Y_02350, ACLB9Y_08995.
Step 7: N-Succinyl-LL-2,6-diaminoheptanedioate => LL-2,6-Diaminoheptanedioate. Reaction R02734.
Step 8: LL-2,6-Diaminoheptanedioate <=> meso-2,6-Diaminoheptanedioate (R02735, EC 5.1.1.7). Catalysed by diaminopimelate epimerase: dapF (ACLB9Y_09170).
Step 9: meso-2,6-Diaminoheptanedioate => L-Lysine. meso-2,6-Diaminoheptanedioate <=> L-Lysine + CO2 (R00451, EC 4.1.1.20). Catalysed by diaminopimelate decarboxylase: lysA (ACLB9Y_17055).

## Reaction sequence 8 (genes listed for only part of it)
Step 1: L-Aspartate => 4-Phospho-L-aspartate. Reaction R00480 (ACLB9Y_12875, ACLB9Y_15625), as in step 1 of reaction sequence 7.
Step 2: 4-Phospho-L-aspartate => L-Aspartate 4-semialdehyde. Reaction R02291 (ACLB9Y_16610), as in step 2 of reaction sequence 7.
Step 3: L-Aspartate 4-semialdehyde => L-Homoserine. L-Homoserine + NAD+ <=> L-Aspartate 4-semialdehyde + NADH + H+ (R01773, EC 1.1.1.3). Catalysed by bifunctional aspartokinase / homoserine dehydrogenase 1: ACLB9Y_15625. Alternatively: L-Homoserine + NADP+ <=> L-Aspartate 4-semialdehyde + NADPH + H+ (R01775, EC 1.1.1.3). Catalysed by bifunctional aspartokinase / homoserine dehydrogenase 1: ACLB9Y_15625.
Step 4: L-Homoserine => O-Succinyl-L-homoserine. Succinyl-CoA + L-Homoserine <=> CoA + O-Succinyl-L-homoserine (R01777, EC 2.3.1.46). Catalysed by homoserine O-acetyltransferase/O-succinyltransferase: ACLB9Y_15630.
Step 5: O-Succinyl-L-homoserine => L-Cystathionine. Reaction R03260.
Step 6: From the product of step 3: L-Homoserine => O-Phospho-L-homoserine. Reaction R01771.
Step 7: O-Phospho-L-homoserine => L-Cystathionine. Reaction R13363.
Step 8: L-Cystathionine => L-Homocysteine. Reaction R01286.
Step 9: L-Homocysteine => L-Methionine. 5-Methyltetrahydrofolate + L-Homocysteine <=> Tetrahydrofolate + L-Methionine (R00946, EC 2.1.1.13). Catalysed by 5-methyltetrahydrofolate--homocysteine methyltransferase: metH (ACLB9Y_15605), ACLB9Y_15615. Alternatively: 5-Methyltetrahydropteroyltri-L-glutamate + L-Homocysteine <=> Tetrahydropteroyltri-L-glutamate + L-Methionine (R04405, EC 2.1.1.14). Catalysed by 5-methyltetrahydropteroyltriglutamate--homocysteine methyltransferase: metE (ACLB9Y_06065).

## Reaction sequence 9 (genes listed for only part of it)
Step 1: L-Glutamate => N-Acetyl-L-glutamate. Reaction R00259.
Step 2: N-Acetyl-L-glutamate => N-Acetyl-L-glutamate 5-phosphate. ATP + N-Acetyl-L-glutamate <=> ADP + N-Acetyl-L-glutamate 5-phosphate (R02649, EC 2.7.2.8). Catalysed by acetylglutamate kinase: argB (ACLB9Y_08985).
Step 3: N-Acetyl-L-glutamate 5-phosphate => N-Acetyl-L-glutamate 5-semialdehyde. N-Acetyl-L-glutamate 5-semialdehyde + Orthophosphate + NADP+ <=> N-Acetyl-L-glutamate 5-phosphate + NADPH + H+ (R03443, EC 1.2.1.38). Catalysed by N-acetyl-gamma-glutamyl-phosphate reductase: argC (ACLB9Y_09000).
Step 4: N-Acetyl-L-glutamate 5-semialdehyde => N-Acetylornithine. N-Acetylornithine + 2-Oxoglutarate <=> N-Acetyl-L-glutamate 5-semialdehyde + L-Glutamate (R02283, EC 2.6.1.11). Catalysed by acetylornithine/N-succinyldiaminopimelate aminotransferase: ACLB9Y_02350, ACLB9Y_08995.
Step 5: N-Acetylornithine + Carbamoyl phosphate => N-Acetyl-L-citrulline. Reaction R07245.
Step 6: N-Acetyl-L-citrulline => L-Citrulline. N-Acetyl-L-citrulline + H2O <=> Acetate + L-Citrulline (R09107, EC 3.5.1.16). Catalysed by acetylornithine deacetylase: ACLB9Y_08980.
Step 7: L-Citrulline + L-Aspartate => N-(L-Arginino)succinate. ATP + L-Citrulline + L-Aspartate <=> AMP + Diphosphate + N-(L-Arginino)succinate (R01954, EC 6.3.4.5). Catalysed by argininosuccinate synthase: argG (ACLB9Y_09005).
Step 8: N-(L-Arginino)succinate => L-Arginine + Fumarate. N-(L-Arginino)succinate <=> Fumarate + L-Arginine (R01086, EC 4.3.2.1). Catalysed by argininosuccinate lyase: argH (ACLB9Y_08975).

## Reaction sequence 10 (genes listed for only part of it)
Step 1: Phosphoenolpyruvate + D-Erythrose 4-phosphate => 2-Dehydro-3-deoxy-D-arabino-heptonate 7-phosphate. Reaction R01826.
Step 2: 2-Dehydro-3-deoxy-D-arabino-heptonate 7-phosphate => 3-Dehydroquinate. 2-Dehydro-3-deoxy-D-arabino-heptonate 7-phosphate <=> 3-Dehydroquinate + Orthophosphate (R03083, EC 4.2.3.4). Catalysed by 3-dehydroquinate synthase: aroB (ACLB9Y_07530).
Step 3: 3-Dehydroquinate => 3-Dehydroshikimate. 3-Dehydroquinate <=> 3-Dehydroshikimate + H2O (R03084, EC 4.2.1.10). Catalysed by 3-dehydroquinate dehydratase II: ACLB9Y_16245.
Step 4: 3-Dehydroshikimate => Shikimate. Reaction R02413.
Step 5: Shikimate => Shikimate 3-phosphate. ATP + Shikimate <=> ADP + Shikimate 3-phosphate (R02412, EC 2.7.1.71). Catalysed by shikimate kinase: ACLB9Y_13485.
Step 6: Shikimate 3-phosphate => 5-O-(1-Carboxyvinyl)-3-phosphoshikimate. Phosphoenolpyruvate + Shikimate 3-phosphate <=> Orthophosphate + 5-O-(1-Carboxyvinyl)-3-phosphoshikimate (R03460, EC 2.5.1.19). Catalysed by 3-phosphoshikimate 1-carboxyvinyltransferase: ACLB9Y_00115.
Step 7: 5-O-(1-Carboxyvinyl)-3-phosphoshikimate => Chorismate. 5-O-(1-Carboxyvinyl)-3-phosphoshikimate <=> Chorismate + Orthophosphate (R01714, EC 4.2.3.5). Catalysed by chorismate synthase: aroC (ACLB9Y_01780).

## Reaction sequence 11
Step 1: Chorismate <=> Prephenate (R01715, EC 5.4.99.5). Catalysed by chorismate mutase: ACLB9Y_07090.
Step 2: Prephenate => Phenylpyruvate. Prephenate <=> Phenylpyruvate + H2O + CO2 (R01373, EC 4.2.1.51). Catalysed by prephenate dehydratase: pheA (ACLB9Y_09325).
Step 3: Phenylpyruvate => L-Phenylalanine. L-Phenylalanine + 2-Oxoglutarate <=> Phenylpyruvate + L-Glutamate (R00694, EC 2.6.1.1, 2.6.1.9). Catalysed by aspartate aminotransferase: ACLB9Y_02070, ACLB9Y_07220, ACLB9Y_08200; histidinol-phosphate aminotransferase: hisC.

## Reaction sequence 12
Step 1: Chorismate => Prephenate. Reaction R01715 (ACLB9Y_07090), as in step 1 of reaction sequence 11.
Step 2: Prephenate => 3-(4-Hydroxyphenyl)pyruvate. Prephenate + NAD+ <=> 3-(4-Hydroxyphenyl)pyruvate + CO2 + NADH + H+ (R01728, EC 1.3.1.12). Catalysed by prephenate dehydrogenase: ACLB9Y_11825.
Step 3: 3-(4-Hydroxyphenyl)pyruvate => L-Tyrosine. L-Tyrosine + 2-Oxoglutarate <=> 3-(4-Hydroxyphenyl)pyruvate + L-Glutamate (R00734, EC 2.6.1.1, 2.6.1.9). Catalysed by aspartate aminotransferase: ACLB9Y_02070, ACLB9Y_07220, ACLB9Y_08200; histidinol-phosphate aminotransferase: hisC.

## Reaction sequence 13 (genes listed for only part of it)
Step 1: 3-Phospho-D-glycerate <=> 3-Phosphonooxypyruvate. 3-Phospho-D-glycerate + NAD+ <=> 3-Phosphonooxypyruvate + NADH + H+ (R01513, EC 1.1.1.95). Catalysed by D-3-phosphoglycerate dehydrogenase / 2-oxoglutarate reductase: ACLB9Y_05650, ACLB9Y_08260, ACLB9Y_19235.
Step 2: 3-Phosphonooxypyruvate <=> O-Phospho-L-serine. O-Phospho-L-serine + 2-Oxoglutarate <=> 3-Phosphonooxypyruvate + L-Glutamate (R04173, EC 2.6.1.52). Catalysed by phosphoserine aminotransferase: serC (ACLB9Y_08255).
Step 3: O-Phospho-L-serine => L-Serine. Reaction R00582.

## Reaction sequence 14 (genes listed for only part of it)
Step 1: D-Ribulose 5-phosphate + Formaldehyde <=> D-arabino-Hex-3-ulose 6-phosphate. Reaction R05338.
Step 2: D-arabino-Hex-3-ulose 6-phosphate <=> D-Fructose 6-phosphate. Reaction R05339.
Step 3: D-Fructose 6-phosphate <=> D-Fructose 1,6-bisphosphate. ATP + D-Fructose 6-phosphate <=> ADP + D-Fructose 1,6-bisphosphate (R00756, EC 2.7.1.11). Catalysed by 6-phosphofructokinase 1: pfkA (ACLB9Y_14015).
Step 4: D-Fructose 1,6-bisphosphate <=> D-Glyceraldehyde 3-phosphate. D-Fructose 1,6-bisphosphate <=> Glycerone phosphate + D-Glyceraldehyde 3-phosphate (R01068, EC 4.1.2.13). Catalysed by fructose-bisphosphate aldolase, class II: fbaA (ACLB9Y_17755).

## Further reactions
* 3-Methyl-2-oxobutanoic acid <=> L-Valine. L-Valine + 2-Oxoglutarate <=> 3-Methyl-2-oxobutanoic acid + L-Glutamate (R01214, EC 2.6.1.42). Catalysed by branched-chain amino acid aminotransferase: ACLB9Y_07135.
* (S)-3-Methyl-2-oxopentanoic acid <=> L-Isoleucine. L-Isoleucine + 2-Oxoglutarate <=> (S)-3-Methyl-2-oxopentanoic acid + L-Glutamate (R02199, EC 2.6.1.42). Catalysed by branched-chain amino acid aminotransferase: ACLB9Y_07135.
* L-Methionine => S-Adenosyl-L-methionine. Orthophosphate + Diphosphate + S-Adenosyl-L-methionine <=> ATP + L-Methionine + H2O (R00177, EC 2.5.1.6). Catalysed by S-adenosylmethionine synthetase: metK (ACLB9Y_19285).
* S-Adenosyl-L-homocysteine => S-Ribosyl-L-homocysteine. S-Adenosyl-L-homocysteine + H2O <=> S-Ribosyl-L-homocysteine + Adenine (R00194, EC 3.2.2.9). Catalysed by adenosylhomocysteine nucleosidase: ACLB9Y_07305.
* N-Acetylornithine => L-Ornithine. N-Acetylornithine + H2O <=> Acetate + L-Ornithine (R00669, EC 3.5.1.16). Catalysed by acetylornithine deacetylase: ACLB9Y_08980.
* (S)-1-Pyrroline-5-carboxylate => L-Proline. L-Proline + NADP+ <=> (S)-1-Pyrroline-5-carboxylate + NADPH + H+ (R01251, EC 1.5.1.2). Catalysed by pyrroline-5-carboxylate reductase: proC (ACLB9Y_02030).
* L-Arogenate => L-Phenylalanine. L-Arogenate <=> L-Phenylalanine + H2O + CO2 (R00691, EC 4.2.1.51). Catalysed by prephenate dehydratase: pheA.
* L-Serine => O-Acetyl-L-serine. L-Serine + Acetyl-CoA <=> O-Acetyl-L-serine + CoA (R00586, EC 2.3.1.30). Catalysed by serine O-acetyltransferase: ACLB9Y_16455.
* D-Ribose 5-phosphate => 5-Phospho-alpha-D-ribose 1-diphosphate. ATP + D-Ribose 5-phosphate <=> AMP + 5-Phospho-alpha-D-ribose 1-diphosphate (R01049, EC 2.7.6.1). Catalysed by ribose-phosphate pyrophosphokinase: ACLB9Y_17295.
* L-Aspartate <=> Oxaloacetate. L-Aspartate + 2-Oxoglutarate <=> Oxaloacetate + L-Glutamate (R00355, EC 2.6.1.1). Catalysed by aspartate aminotransferase: ACLB9Y_02070, ACLB9Y_07220, ACLB9Y_08200.
* L-Aspartate => L-Asparagine. ATP + L-Aspartate + L-Glutamine + H2O <=> AMP + Diphosphate + L-Asparagine + L-Glutamate (R00578, EC 6.3.5.4). Catalysed by asparagine synthase (glutamine-hydrolysing): asnB (ACLB9Y_02445), asnB (ACLB9Y_16395), asnB (ACLB9Y_19055).
* L-Glutamate => L-Glutamine. ATP + L-Glutamate + Ammonia <=> ADP + Orthophosphate + L-Glutamine (R00253, EC 6.3.1.2). Catalysed by glutamine synthetase: ACLB9Y_17195.
* L-Threonine <=> Glycine. L-Threonine <=> Glycine + Acetaldehyde (R00751, EC 4.1.2.48). Catalysed by threonine aldolase: ACLB9Y_07275.
* Glycine <=> L-Serine. 5,10-Methylenetetrahydrofolate + Glycine + H2O <=> Tetrahydrofolate + L-Serine (R00945, EC 2.1.2.1). Catalysed by glycine hydroxymethyltransferase: glyA (ACLB9Y_03465).
* L-Serine => Pyruvate. L-Serine <=> Pyruvate + Ammonia (R00220, EC 4.3.1.17). Catalysed by L-serine dehydratase: ACLB9Y_11845.
* (S)-1-Pyrroline-5-carboxylate => L-Proline. L-Proline + NAD+ <=> (S)-1-Pyrroline-5-carboxylate + NADH + H+ (R01248, EC 1.5.1.2). Catalysed by pyrroline-5-carboxylate reductase: proC.
* L-Histidinol => L-Histidine. L-Histidinol + 2 NAD+ + H2O <=> L-Histidine + 2 NADH + 2 H+ (R01158, EC 1.1.1.23). Catalysed by histidinol dehydrogenase: hisD.
* L-Leucine <=> 4-Methyl-2-oxopentanoate. L-Leucine + 2-Oxoglutarate <=> 4-Methyl-2-oxopentanoate + L-Glutamate (R01090, EC 2.6.1.42). Catalysed by branched-chain amino acid aminotransferase: ACLB9Y_07135.

The pathway described above: Biosynthesis of amino acids - Chryseobacterium scophthalmum
KEGG pathway csco01230
Class: Pathway map

## Modules complete in this genome
* Tryptophan biosynthesis, chorismate => tryptophan (M00023)
* Histidine biosynthesis, PRPP => histidine (M00026)
* Cysteine biosynthesis, homocysteine + serine => cysteine (M00338)
* Citrate cycle, first carbon oxidation, oxaloacetate => 2-oxoglutarate (M00010)
* Glycolysis, core module involving three-carbon compounds (M00002)
* PRPP biosynthesis, ribose-5P => PRPP (M00005)
* Pentose phosphate pathway, non-oxidative phase, fructose-6P => ribose-5P (M00007)
